Pathway: Metabolic pathways - Achromobacter ruhlandii SCCH3:ACH 33-1365 (part 1 of 3)
KEGG pathway aruh01100
Organism: Achromobacter ruhlandii SCCH3:ACH 33-1365
Derived from the reference map by orthology, which does not show that the pathway is active here.
Only part of this genome's gene assignments is listed here.
Class: Pathway map

Citrate cycle, first carbon oxidation, oxaloacetate => 2-oxoglutarate (module M00010, complete in this genome)
(1) Oxaloacetate + Acetyl-CoA <=> Citrate. Citrate + CoA <=> Acetyl-CoA + H2O + Oxaloacetate (R00351, EC 2.3.3.5). Catalysed by 2-methylcitrate synthase: prpC (AruCF_0872).
(2) Citrate <=> Isocitrate. Citrate <=> cis-Aconitate + H2O (R01325, EC 4.2.1.3). Catalysed by aconitate hydratase 2 / 2-methylisocitrate dehydratase: acnB (AruCF_3802). Then: Isocitrate <=> cis-Aconitate + H2O (R01900, EC 4.2.1.3). Catalysed by aconitate hydratase 2 / 2-methylisocitrate dehydratase: acnB. Alternatively: Citrate <=> Isocitrate (R01324, EC 4.2.1.3). Catalysed by aconitate hydratase 2 / 2-methylisocitrate dehydratase: acnB.
(3) Isocitrate <=> 2-Oxoglutarate. Isocitrate + NADP+ <=> Oxalosuccinate + NADPH + H+ (R01899, EC 1.1.1.42). Catalysed by isocitrate dehydrogenase: icd2 (AruCF_5022). Then: Oxalosuccinate <=> 2-Oxoglutarate + CO2 (R00268, EC 1.1.1.42). Catalysed by isocitrate dehydrogenase: icd2. Alternatively: Isocitrate + NADP+ <=> 2-Oxoglutarate + CO2 + NADPH + H+ (R00267, EC 1.1.1.42). Catalysed by isocitrate dehydrogenase: icd2.

Methylcitrate cycle (module M00982, complete in this genome)
(1) Oxaloacetate + Propanoyl-CoA <=> 2-Methylcitrate. 2-Methylcitrate + CoA <=> Propanoyl-CoA + Oxaloacetate + H2O (R00931, EC 2.3.3.5). Catalysed by 2-methylcitrate synthase: prpC.
(2) 2-Methylcitrate <=> 2-Methyl-trans-aconitate. 2-Methylcitrate <=> 2-Methyl-trans-aconitate + H2O (R11263, EC 4.2.1.117). Catalysed by 2-methylcitrate dehydratase (2-methyl-trans-aconitate forming): AruCF_4514.
(3) 2-Methyl-trans-aconitate <=> (Z)-But-2-ene-1,2,3-tricarboxylate (R11264, EC 5.3.3.-). Catalysed by 2-methylaconitate isomerase: AruCF_4515.
(4) (Z)-But-2-ene-1,2,3-tricarboxylate <=> (2S,3R)-3-Hydroxybutane-1,2,3-tricarboxylate. (2S,3R)-3-Hydroxybutane-1,2,3-tricarboxylate <=> (Z)-But-2-ene-1,2,3-tricarboxylate + H2O (R04425, EC 4.2.1.99). Catalysed by aconitate hydratase 2 / 2-methylisocitrate dehydratase: acnB.
(5) (2S,3R)-3-Hydroxybutane-1,2,3-tricarboxylate <=> Succinate. (2S,3R)-3-Hydroxybutane-1,2,3-tricarboxylate <=> Pyruvate + Succinate (R00409, EC 4.1.3.30). Catalysed by isocitrate/methylisocitrate lyase: AruCF_1382; methylisocitrate lyase: prpB (AruCF_0873).
(6) Succinate <=> Fumarate. Quinone + Succinate <=> Hydroquinone + Fumarate (R02164, EC 1.3.5.1). Catalysed by succinate dehydrogenase iron-sulfur subunit: sdhB (AruCF_0879).
(7) Fumarate <=> (S)-Malate. (S)-Malate <=> Fumarate + H2O (R01082, EC 4.2.1.2). Catalysed by fumarate hydratase, class II: fumC (AruCF_5173).
(8) (S)-Malate <=> Oxaloacetate. Reaction R00342 or R00361.

De novo purine biosynthesis, PRPP + glutamine => IMP (module M00048, complete in this genome)
(1) 5-Phospho-alpha-D-ribose 1-diphosphate + L-Glutamine <=> 5-Phosphoribosylamine. 5-Phosphoribosylamine + Diphosphate + L-Glutamate <=> L-Glutamine + 5-Phospho-alpha-D-ribose 1-diphosphate + H2O (R01072, EC 2.4.2.14). Catalysed by amidophosphoribosyltransferase: purF (AruCF_3200).
(2) 5-Phosphoribosylamine <=> 5'-Phosphoribosylglycinamide. Reaction R04144.
(3) 5'-Phosphoribosylglycinamide <=> 5'-Phosphoribosyl-N-formylglycinamide. Reaction R04325 or R06974.
(4) 5'-Phosphoribosyl-N-formylglycinamide <=> 2-(Formamido)-N1-(5'-phosphoribosyl)acetamidine. ATP + 5'-Phosphoribosyl-N-formylglycinamide + L-Glutamine + H2O <=> ADP + Orthophosphate + 2-(Formamido)-N1-(5'-phosphoribosyl)acetamidine + L-Glutamate (R04463, EC 6.3.5.3). Catalysed by phosphoribosylformylglycinamidine synthase: purL (AruCF_2177).
(5) 2-(Formamido)-N1-(5'-phosphoribosyl)acetamidine <=> Aminoimidazole ribotide. ATP + 2-(Formamido)-N1-(5'-phosphoribosyl)acetamidine <=> ADP + Orthophosphate + Aminoimidazole ribotide (R04208, EC 6.3.3.1). Catalysed by phosphoribosylformylglycinamidine cyclo-ligase: purM (AruCF_5181).
(6) Aminoimidazole ribotide <=> 5-Carboxyamino-1-(5-phospho-D-ribosyl)imidazole. Reaction R07404.
(7) 5-Carboxyamino-1-(5-phospho-D-ribosyl)imidazole <=> 1-(5-Phospho-D-ribosyl)-5-amino-4-imidazolecarboxylate. Reaction R07405.
(8) 1-(5-Phospho-D-ribosyl)-5-amino-4-imidazolecarboxylate <=> 1-(5'-Phosphoribosyl)-5-amino-4-(N-succinocarboxamide)-imidazole. Reaction R04591.
(9) 1-(5'-Phosphoribosyl)-5-amino-4-(N-succinocarboxamide)-imidazole <=> 1-(5'-Phosphoribosyl)-5-amino-4-imidazolecarboxamide. 1-(5'-Phosphoribosyl)-5-amino-4-(N-succinocarboxamide)-imidazole <=> Fumarate + 1-(5'-Phosphoribosyl)-5-amino-4-imidazolecarboxamide (R04559, EC 4.3.2.2). Catalysed by adenylosuccinate lyase: purB (AruCF_1143).
(10) 1-(5'-Phosphoribosyl)-5-amino-4-imidazolecarboxamide <=> 1-(5'-Phosphoribosyl)-5-formamido-4-imidazolecarboxamide. 10-Formyltetrahydrofolate + 1-(5'-Phosphoribosyl)-5-amino-4-imidazolecarboxamide <=> Tetrahydrofolate + 1-(5'-Phosphoribosyl)-5-formamido-4-imidazolecarboxamide (R04560, EC 2.1.2.3). Catalysed by phosphoribosylaminoimidazolecarboxamide formyltransferase / IMP cyclohydrolase: AruCF_5094.
(11) 1-(5'-Phosphoribosyl)-5-formamido-4-imidazolecarboxamide <=> IMP. IMP + H2O <=> 1-(5'-Phosphoribosyl)-5-formamido-4-imidazolecarboxamide (R01127, EC 3.5.4.10). Catalysed by phosphoribosylaminoimidazolecarboxamide formyltransferase / IMP cyclohydrolase: AruCF_5094.

PreQ1 biosynthesis, GTP => 7-Aminomethyl-7-deazaguanine (module M00988, complete in this genome)
(1) GTP <=> Formamidopyrimidine nucleoside triphosphate. GTP + H2O <=> Formamidopyrimidine nucleoside triphosphate (R00428, EC 3.5.4.16). Catalysed by GTP cyclohydrolase IB: folE1 (AruCF_1057).
(2) Formamidopyrimidine nucleoside triphosphate <=> 2,5-Diaminopyrimidine nucleoside triphosphate. Formamidopyrimidine nucleoside triphosphate + H2O <=> 2,5-Diaminopyrimidine nucleoside triphosphate + Formate (R05046, EC 3.5.4.16). Catalysed by GTP cyclohydrolase IB: folE1.
(3) 2,5-Diaminopyrimidine nucleoside triphosphate <=> 2,5-Diamino-6-(5'-triphosphoryl-3',4'-trihydroxy-2'-oxopentyl)-amino-4-oxopyrimidine (R05048, EC 3.5.4.16). Catalysed by GTP cyclohydrolase IB: folE1.
(4) 2,5-Diamino-6-(5'-triphosphoryl-3',4'-trihydroxy-2'-oxopentyl)-amino-4-oxopyrimidine <=> 7,8-Dihydroneopterin 3'-triphosphate. 7,8-Dihydroneopterin 3'-triphosphate + H2O <=> 2,5-Diamino-6-(5'-triphosphoryl-3',4'-trihydroxy-2'-oxopentyl)-amino-4-oxopyrimidine (R04639, EC 3.5.4.16). Catalysed by GTP cyclohydrolase IB: folE1.
(5) 7,8-Dihydroneopterin 3'-triphosphate <=> 6-Carboxy-5,6,7,8-tetrahydropterin. 7,8-Dihydroneopterin 3'-triphosphate + H2O <=> 6-Carboxy-5,6,7,8-tetrahydropterin + Acetaldehyde + Triphosphate (R09959, EC 4.1.2.50). Catalysed by 6-pyruvoyltetrahydropterin/6-carboxytetrahydropterin synthase: AruCF_2511.
(6) 6-Carboxy-5,6,7,8-tetrahydropterin <=> 7-Carboxy-7-carbaguanine. Reaction R10002.
(7) 7-Carboxy-7-carbaguanine <=> 7-Cyano-7-carbaguanine. 2 ATP + Ammonia + 7-Carboxy-7-carbaguanine <=> 2 AMP + 2 Diphosphate + 7-Cyano-7-carbaguanine (R09978, EC 6.3.4.20). Catalysed by 7-cyano-7-deazaguanine synthase: queC (AruCF_4692).
(8) 7-Cyano-7-carbaguanine <=> 7-Aminomethyl-7-carbaguanine. Reaction R07605.

Citrate cycle, second carbon oxidation, 2-oxoglutarate => oxaloacetate (module M00011, complete in this genome)
(1) 2-Oxoglutarate + Enzyme N6-(lipoyl)lysine => [Dihydrolipoyllysine-residue succinyltransferase] S-succinyldihydrolipoyllysine. 2-Oxoglutarate + Thiamin diphosphate <=> 3-Carboxy-1-hydroxypropyl-ThPP + CO2 (R00621, EC 1.2.4.2). Catalysed by 2-oxoglutarate dehydrogenase E1 component: sucA (AruCF_0892). Then: 3-Carboxy-1-hydroxypropyl-ThPP + Enzyme N6-(lipoyl)lysine <=> [Dihydrolipoyllysine-residue succinyltransferase] S-succinyldihydrolipoyllysine + Thiamin diphosphate (R03316, EC 1.2.4.2). Catalysed by 2-oxoglutarate dehydrogenase E1 component: sucA. Alternatively: 2-Oxoglutarate + Enzyme N6-(lipoyl)lysine <=> [Dihydrolipoyllysine-residue succinyltransferase] S-succinyldihydrolipoyllysine + CO2 (R01700, EC 1.2.4.2). Catalysed by 2-oxoglutarate dehydrogenase E1 component: sucA.
(2) [Dihydrolipoyllysine-residue succinyltransferase] S-succinyldihydrolipoyllysine => Succinyl-CoA + Enzyme N6-(dihydrolipoyl)lysine. Succinyl-CoA + Enzyme N6-(dihydrolipoyl)lysine <=> CoA + [Dihydrolipoyllysine-residue succinyltransferase] S-succinyldihydrolipoyllysine (R02570, EC 2.3.1.61). Catalysed by 2-oxoglutarate dehydrogenase E2 component (dihydrolipoamide succinyltransferase): sucB (AruCF_0893).
(3) Enzyme N6-(dihydrolipoyl)lysine <=> Enzyme N6-(lipoyl)lysine. Reaction R07618.
(4) Succinyl-CoA <=> Succinate. ATP + Succinate + CoA <=> ADP + Orthophosphate + Succinyl-CoA (R00405, EC 6.2.1.5). Catalysed by succinyl-CoA synthetase alpha subunit: sucD (AruCF_1096); succinyl-CoA synthetase beta subunit: sucC (AruCF_1095). Alternatively: Succinyl-CoA + Acetate <=> Acetyl-CoA + Succinate (R10343, EC 2.8.3.18). Catalysed by succinyl-CoA:acetate CoA-transferase: AruCF_3778.
(5) Succinate <=> Fumarate. Reaction R02164 (sdhB), as in step 6 of module M00982.
(6) Fumarate <=> (S)-Malate. Reaction R01082 (fumC), as in step 7 of module M00982.
(7) (S)-Malate <=> Oxaloacetate. Reaction R00342 or R00361.

UDP-MurNAc biosynthesis, Fru-6P => UDP-MurNAc (module M00995, complete in this genome)
(1) D-Fructose 6-phosphate <=> D-Glucosamine 6-phosphate. L-Glutamine + D-Fructose 6-phosphate <=> L-Glutamate + D-Glucosamine 6-phosphate (R00768, EC 2.6.1.16). Catalysed by glutamine---fructose-6-phosphate transaminase (isomerizing): glmS (AruCF_0244).
(2) D-Glucosamine 6-phosphate <=> alpha-D-Glucosamine 1-phosphate. Reaction R02060.
(3) alpha-D-Glucosamine 1-phosphate <=> N-Acetyl-alpha-D-glucosamine 1-phosphate. Acetyl-CoA + alpha-D-Glucosamine 1-phosphate <=> CoA + N-Acetyl-alpha-D-glucosamine 1-phosphate (R05332, EC 2.3.1.157). Catalysed by bifunctional UDP-N-acetylglucosamine pyrophosphorylase / glucosamine-1-phosphate N-acetyltransferase: AruCF_0239.
(4) N-Acetyl-alpha-D-glucosamine 1-phosphate <=> UDP-N-acetyl-alpha-D-glucosamine. UTP + N-Acetyl-alpha-D-glucosamine 1-phosphate <=> Diphosphate + UDP-N-acetyl-alpha-D-glucosamine (R00416, EC 2.7.7.23). Catalysed by bifunctional UDP-N-acetylglucosamine pyrophosphorylase / glucosamine-1-phosphate N-acetyltransferase: AruCF_0239.
(5) UDP-N-acetyl-alpha-D-glucosamine <=> UDP-N-acetyl-3-(1-carboxyvinyl)-D-glucosamine. Phosphoenolpyruvate + UDP-N-acetyl-alpha-D-glucosamine <=> UDP-N-acetyl-3-(1-carboxyvinyl)-D-glucosamine + Orthophosphate (R00660, EC 2.5.1.7). Catalysed by UDP-N-acetylglucosamine 1-carboxyvinyltransferase: AruCF_0192.
(6) UDP-N-acetyl-3-(1-carboxyvinyl)-D-glucosamine <=> UDP-N-acetylmuramate. Reaction R03191 or R03192.

Arginine biosynthesis, ornithine => arginine (module M00844, complete in this genome)
(1) Carbamoyl phosphate + L-Ornithine <=> L-Citrulline. Carbamoyl phosphate + L-Ornithine <=> Orthophosphate + L-Citrulline (R01398, EC 2.1.3.3). Catalysed by ornithine carbamoyltransferase: argF (AruCF_1216).
(2) L-Citrulline + L-Aspartate <=> N-(L-Arginino)succinate. ATP + L-Citrulline + L-Aspartate <=> AMP + Diphosphate + N-(L-Arginino)succinate (R01954, EC 6.3.4.5). Catalysed by argininosuccinate synthase: argG (AruCF_1203).
(3) N-(L-Arginino)succinate <=> L-Arginine + Fumarate. N-(L-Arginino)succinate <=> Fumarate + L-Arginine (R01086, EC 4.3.2.1). Catalysed by argininosuccinate lyase: argH1 (AruCF_3323).

Adenine ribonucleotide biosynthesis, IMP => ADP,ATP (module M00049, complete in this genome)
(1) IMP <=> N6-(1,2-Dicarboxyethyl)-AMP. GTP + IMP + L-Aspartate <=> GDP + Orthophosphate + N6-(1,2-Dicarboxyethyl)-AMP (R01135, EC 6.3.4.4). Catalysed by adenylosuccinate synthase: purA (AruCF_3694).
(2) N6-(1,2-Dicarboxyethyl)-AMP <=> AMP. N6-(1,2-Dicarboxyethyl)-AMP <=> Fumarate + AMP (R01083, EC 4.3.2.2). Catalysed by adenylosuccinate lyase: purB.
(3) AMP => ADP. Reaction R00127 or R00333.
(4) ADP <=> ATP. Reaction R00331.

Proline degradation, proline => glutamate (module M00970, complete in this genome)
(1) L-Proline <=> (S)-1-Pyrroline-5-carboxylate. L-Proline + Quinone <=> (S)-1-Pyrroline-5-carboxylate + Hydroquinone (R01253, EC 1.5.5.2). Catalysed by RHH-type transcriptional regulator, proline utilization regulon repressor / proline dehydrogenase / delta 1-pyrroline-5-carboxylate dehydrogenase: putA (AruCF_1992).
(2) (S)-1-Pyrroline-5-carboxylate <=> L-Glutamate 5-semialdehyde. L-Glutamate 5-semialdehyde <=> (S)-1-Pyrroline-5-carboxylate + H2O (R03314). Non-enzymatic.
(3) L-Glutamate 5-semialdehyde <=> L-Glutamate. L-Glutamate 5-semialdehyde + NADP+ + H2O <=> L-Glutamate + NADPH + H+ (R13148, EC 1.2.1.88). Catalysed by RHH-type transcriptional regulator, proline utilization regulon repressor / proline dehydrogenase / delta 1-pyrroline-5-carboxylate dehydrogenase: putA.

Lysine biosynthesis, succinyl-DAP pathway, aspartate => lysine (module M00016, partly present)
(1) L-Aspartate <=> 4-Phospho-L-aspartate. ATP + L-Aspartate <=> ADP + 4-Phospho-L-aspartate (R00480, EC 2.7.2.4). Catalysed by aspartate kinase: AruCF_1569.
(2) 4-Phospho-L-aspartate <=> L-Aspartate 4-semialdehyde. L-Aspartate 4-semialdehyde + Orthophosphate + NADP+ <=> 4-Phospho-L-aspartate + NADPH + H+ (R02291, EC 1.2.1.11). Catalysed by aspartate-semialdehyde dehydrogenase: asd (AruCF_3648).
(3) L-Aspartate 4-semialdehyde <=> (2S,4S)-4-Hydroxy-2,3,4,5-tetrahydrodipicolinate. Reaction R10147.
(4) (2S,4S)-4-Hydroxy-2,3,4,5-tetrahydrodipicolinate <=> 2,3,4,5-Tetrahydrodipicolinate. 2,3,4,5-Tetrahydrodipicolinate + NAD+ + H2O <=> (2S,4S)-4-Hydroxy-2,3,4,5-tetrahydrodipicolinate + NADH + H+ (R04198, EC 1.17.1.8). Catalysed by 4-hydroxy-tetrahydrodipicolinate reductase: AruCF_5047. Alternatively: 2,3,4,5-Tetrahydrodipicolinate + NADP+ + H2O <=> (2S,4S)-4-Hydroxy-2,3,4,5-tetrahydrodipicolinate + NADPH + H+ (R04199, EC 1.17.1.8). Catalysed by 4-hydroxy-tetrahydrodipicolinate reductase: AruCF_5047.
(5) 2,3,4,5-Tetrahydrodipicolinate <=> N-Succinyl-2-L-amino-6-oxoheptanedioate. Reaction R04365.
(6) N-Succinyl-2-L-amino-6-oxoheptanedioate <=> N-Succinyl-LL-2,6-diaminoheptanedioate. N-Succinyl-LL-2,6-diaminoheptanedioate + 2-Oxoglutarate <=> N-Succinyl-2-L-amino-6-oxoheptanedioate + L-Glutamate (R04475, EC 2.6.1.17). Catalysed by acetylornithine/N-succinyldiaminopimelate aminotransferase: argD1 (AruCF_0087), argD2 (AruCF_1217).
(7) N-Succinyl-LL-2,6-diaminoheptanedioate <=> LL-2,6-Diaminoheptanedioate. Reaction R02734.
(8) LL-2,6-Diaminoheptanedioate <=> meso-2,6-Diaminoheptanedioate (R02735, EC 5.1.1.7). Catalysed by diaminopimelate epimerase: dapF (AruCF_5531).
(9) meso-2,6-Diaminoheptanedioate <=> L-Lysine. Reaction R00451.

Arginine biosynthesis, glutamate => acetylcitrulline => arginine (module M00845, partly present)
(1) L-Glutamate <=> N-Acetyl-L-glutamate. Acetyl-CoA + L-Glutamate <=> CoA + N-Acetyl-L-glutamate (R00259, EC 2.3.1.1). Catalysed by amino-acid N-acetyltransferase: argA (AruCF_1248).
(2) N-Acetyl-L-glutamate <=> N-Acetyl-L-glutamate 5-phosphate. ATP + N-Acetyl-L-glutamate <=> ADP + N-Acetyl-L-glutamate 5-phosphate (R02649, EC 2.7.2.8). Catalysed by acetylglutamate kinase: AruCF_4853.
(3) N-Acetyl-L-glutamate 5-phosphate <=> N-Acetyl-L-glutamate 5-semialdehyde. N-Acetyl-L-glutamate 5-semialdehyde + Orthophosphate + NADP+ <=> N-Acetyl-L-glutamate 5-phosphate + NADPH + H+ (R03443, EC 1.2.1.38). Catalysed by N-acetyl-gamma-glutamyl-phosphate reductase: argC (AruCF_0473).
(4) N-Acetyl-L-glutamate 5-semialdehyde <=> N-Acetylornithine. N-Acetylornithine + 2-Oxoglutarate <=> N-Acetyl-L-glutamate 5-semialdehyde + L-Glutamate (R02283, EC 2.6.1.11). Catalysed by acetylornithine/N-succinyldiaminopimelate aminotransferase: argD1, argD2.
(5) N-Acetylornithine + Carbamoyl phosphate <=> N-Acetyl-L-citrulline. Reaction R07245.
(6) N-Acetyl-L-citrulline <=> L-Citrulline. Reaction R09107.
(7) L-Citrulline + L-Aspartate <=> N-(L-Arginino)succinate. Reaction R01954 (argG), as in step 2 of module M00844.
(8) N-(L-Arginino)succinate <=> L-Arginine + Fumarate. Reaction R01086 (argH1), as in step 3 of module M00844.

Glycolysis, core module involving three-carbon compounds (module M00002, partly present)
(1) Glycerone phosphate <=> D-Glyceraldehyde 3-phosphate. D-Glyceraldehyde 3-phosphate <=> Glycerone phosphate (R01015, EC 5.3.1.1). Catalysed by triosephosphate isomerase (TIM): tpiA (AruCF_4934).
(2) D-Glyceraldehyde 3-phosphate <=> 3-Phospho-D-glyceroyl phosphate. D-Glyceraldehyde 3-phosphate + Orthophosphate + NAD+ <=> 3-Phospho-D-glyceroyl phosphate + NADH + H+ (R01061, EC 1.2.1.12). Catalysed by glyceraldehyde 3-phosphate dehydrogenase (phosphorylating): cbbGC (AruCF_3970).
(3) 3-Phospho-D-glyceroyl phosphate <=> 3-Phospho-D-glycerate. ATP + 3-Phospho-D-glycerate <=> ADP + 3-Phospho-D-glyceroyl phosphate (R01512, EC 2.7.2.3). Catalysed by phosphoglycerate kinase: AruCF_3969.
(4) 3-Phospho-D-glycerate <=> 2-Phospho-D-glycerate. 2-Phospho-D-glycerate <=> 3-Phospho-D-glycerate (R01518, EC 5.4.2.11). Catalysed by 2,3-bisphosphoglycerate-dependent phosphoglycerate mutase: gpmA (AruCF_4783).
(5) 2-Phospho-D-glycerate <=> Phosphoenolpyruvate. Reaction R00658.
(6) Phosphoenolpyruvate <=> Pyruvate. ATP + Pyruvate <=> ADP + Phosphoenolpyruvate (R00200, EC 2.7.1.40). Catalysed by pyruvate kinase: pykA (AruCF_5221).

Heme biosynthesis, plants and bacteria, glutamate => heme (module M00121, partly present)
(1) L-Glutamate <=> L-Glutamyl-tRNA(Glu). tRNA(Glu) + L-Glutamate + ATP <=> L-Glutamyl-tRNA(Glu) + Diphosphate + AMP (R05578, EC 6.1.1.17). Catalysed by glutamyl-tRNA synthetase: gltX (AruCF_0458).
(2) L-Glutamyl-tRNA(Glu) <=> (S)-4-Amino-5-oxopentanoate. L-Glutamyl-tRNA(Glu) + NADPH + H+ <=> (S)-4-Amino-5-oxopentanoate + tRNA(Glu) + NADP+ (R04109, EC 1.2.1.70). Catalysed by glutamyl-tRNA reductase: hemA (AruCF_4740).
(3) (S)-4-Amino-5-oxopentanoate <=> 5-Aminolevulinate. Reaction R02272.
(4) 5-Aminolevulinate <=> Porphobilinogen. 2 5-Aminolevulinate <=> Porphobilinogen + 2 H2O (R00036, EC 4.2.1.24). Catalysed by porphobilinogen synthase: hemB (AruCF_5618).
(5) Porphobilinogen <=> Hydroxymethylbilane. Reaction R00084.
(6) Hydroxymethylbilane <=> Uroporphyrinogen III. Reaction R03165.
(7) Uroporphyrinogen III <=> Coproporphyrinogen III. Uroporphyrinogen III <=> Coproporphyrinogen III + 4 CO2 (R03197, EC 4.1.1.37). Catalysed by uroporphyrinogen decarboxylase: AruCF_5327.
(8) Coproporphyrinogen III <=> Protoporphyrinogen IX. Coproporphyrinogen III + Oxygen <=> Protoporphyrinogen IX + 2 CO2 + 2 H2O (R03220, EC 1.3.3.3). Catalysed by coproporphyrinogen III oxidase: AruCF_3768.
(9) Protoporphyrinogen IX <=> Protoporphyrin. Reaction R03222 or R09489 or R12605.
(10) Protoporphyrin <=> Heme. Reaction R00310.

Catechol ortho-cleavage, catechol => 3-oxoadipate (module M00568, partly present)
(1) Catechol <=> cis,cis-Muconate. Reaction R00817.
(2) cis,cis-Muconate <=> (S)-5-Oxo-2,5-dihydrofuran-2-acetate (R06989, EC 5.5.1.1). Catalysed by muconate cycloisomerase: AruCF_3022.
(3) (S)-5-Oxo-2,5-dihydrofuran-2-acetate <=> 2-Oxo-2,3-dihydrofuran-5-acetate (R06990, EC 5.3.3.4). Catalysed by muconolactone D-isomerase: AruCF_4701.
(4) 2-Oxo-2,3-dihydrofuran-5-acetate <=> 3-Oxoadipate. 2-Oxo-2,3-dihydrofuran-5-acetate + H2O <=> 3-Oxoadipate (R02991, EC 3.1.1.24). Catalysed by 3-oxoadipate enol-lactonase: AruCF_4703.

Serine biosynthesis, glycerate-3P => serine (module M00020, partly present)
(1) 3-Phospho-D-glycerate <=> 3-Phosphonooxypyruvate. Reaction R01513.
(2) 3-Phosphonooxypyruvate <=> O-Phospho-L-serine. O-Phospho-L-serine + 2-Oxoglutarate <=> 3-Phosphonooxypyruvate + L-Glutamate (R04173, EC 2.6.1.52). Catalysed by phosphoserine aminotransferase: serC (AruCF_0952).
(3) O-Phospho-L-serine <=> L-Serine. O-Phospho-L-serine + H2O <=> L-Serine + Orthophosphate (R00582, EC 3.1.3.3). Catalysed by phosphoserine phosphatase: serB (AruCF_0736).

Methionine degradation (module M00035, partly present)
(1) L-Methionine <=> S-Adenosyl-L-methionine. Orthophosphate + Diphosphate + S-Adenosyl-L-methionine <=> ATP + L-Methionine + H2O (R00177, EC 2.5.1.6). Catalysed by S-adenosylmethionine synthetase: metK (AruCF_5528).
(2) S-Adenosyl-L-methionine <=> S-Adenosyl-L-homocysteine. Reaction R04858.
(3) S-Adenosyl-L-homocysteine <=> L-Homocysteine. S-Adenosyl-L-homocysteine + H2O <=> Adenosine + L-Homocysteine (R00192, EC 3.13.2.1). Catalysed by adenosylhomocysteinase: ahcY (AruCF_5510).
(4) L-Serine + L-Homocysteine <=> L-Cystathionine. Reaction R01290.

CMP-KDO biosynthesis, ribulose-5P => CMP-KDO (module M00063, partly present)
(1) D-Ribulose 5-phosphate <=> D-Arabinose 5-phosphate. Reaction R01530.
(2) D-Arabinose 5-phosphate <=> 3-Deoxy-D-manno-octulosonate 8-phosphate. Reaction R03254.
(3) 3-Deoxy-D-manno-octulosonate 8-phosphate <=> 3-Deoxy-D-manno-octulosonate. 3-Deoxy-D-manno-octulosonate 8-phosphate + H2O <=> 3-Deoxy-D-manno-octulosonate + Orthophosphate (R03350, EC 3.1.3.45). Catalysed by 3-deoxy-D-manno-octulosonate 8-phosphate phosphatase (KDO 8-P phosphatase): AruCF_4834.
(4) 3-Deoxy-D-manno-octulosonate <=> CMP-3-deoxy-D-manno-octulosonate. CTP + 3-Deoxy-D-manno-octulosonate <=> Diphosphate + CMP-3-deoxy-D-manno-octulosonate (R03351, EC 2.7.7.38). Catalysed by 3-deoxy-manno-octulosonate cytidylyltransferase (CMP-KDO synthetase): kdsB (AruCF_1967).

Proline biosynthesis, glutamate => proline (module M00015, partly present)
(1) L-Glutamate <=> L-Glutamyl 5-phosphate. ATP + L-Glutamate <=> ADP + L-Glutamyl 5-phosphate (R00239, EC 2.7.2.11). Catalysed by glutamate 5-kinase: AruCF_4771.
(2) L-Glutamyl 5-phosphate <=> L-Glutamate 5-semialdehyde. L-Glutamate 5-semialdehyde + Orthophosphate + NADP+ <=> L-Glutamyl 5-phosphate + NADPH + H+ (R03313, EC 1.2.1.41). Catalysed by glutamate-5-semialdehyde dehydrogenase: AruCF_1302.
(3) L-Glutamate 5-semialdehyde <=> (S)-1-Pyrroline-5-carboxylate. L-Glutamate 5-semialdehyde <=> (S)-1-Pyrroline-5-carboxylate + H2O (R03314). Non-enzymatic.
(4) (S)-1-Pyrroline-5-carboxylate <=> L-Proline. Reaction R01251.

Further reactions
Acetyl-[acyl-carrier protein] + Malonyl-[acyl-carrier protein] <=> Acetoacetyl-[acp]. Acetyl-[acyl-carrier protein] + Malonyl-[acyl-carrier protein] <=> Acetoacetyl-[acp] + CO2 + Acyl-carrier protein (R04355, EC 2.3.1.179). Catalysed by 3-oxoacyl-[acyl-carrier-protein] synthase II: fabF1 (AruCF_0802), fabF2 (AruCF_2478), fabF4 (AruCF_3541).
But-2-enoyl-[acyl-carrier protein] <=> Butyryl-[acp]. Butyryl-[acp] + NAD+ <=> But-2-enoyl-[acyl-carrier protein] + NADH + H+ (R04429, EC 1.3.1.9). Catalysed by enoyl-[acyl-carrier protein] reductase I: fabI1 (AruCF_0552), fabI2 (AruCF_3966).
But-2-enoyl-[acyl-carrier protein] <=> Butyryl-[acp]. Butyryl-[acp] + NADP+ <=> But-2-enoyl-[acyl-carrier protein] + NADPH + H+ (R04430, EC 1.3.1.10). Catalysed by enoyl-[acyl-carrier protein] reductase I: fabI1, fabI2.
Butyryl-[acp] + Malonyl-[acyl-carrier protein] <=> 3-Oxohexanoyl-[acp]. Butyryl-[acp] + Malonyl-[acyl-carrier protein] <=> 3-Oxohexanoyl-[acp] + CO2 + Acyl-carrier protein (R04952, EC 2.3.1.179). Catalysed by 3-oxoacyl-[acyl-carrier-protein] synthase II: fabF1, fabF2, fabF4.
trans-Hex-2-enoyl-[acp] <=> Hexanoyl-[acp]. Hexanoyl-[acp] + NAD+ <=> trans-Hex-2-enoyl-[acp] + NADH + H+ (R04955, EC 1.3.1.9). Catalysed by enoyl-[acyl-carrier protein] reductase I: fabI1, fabI2.
trans-Hex-2-enoyl-[acp] <=> Hexanoyl-[acp]. Hexanoyl-[acp] + NADP+ <=> trans-Hex-2-enoyl-[acp] + NADPH + H+ (R04956, EC 1.3.1.10). Catalysed by enoyl-[acyl-carrier protein] reductase I: fabI1, fabI2.
Hexanoyl-[acp] + Malonyl-[acyl-carrier protein] <=> 3-Oxooctanoyl-[acp]. Hexanoyl-[acp] + Malonyl-[acyl-carrier protein] <=> 3-Oxooctanoyl-[acp] + CO2 + Acyl-carrier protein (R04957, EC 2.3.1.179). Catalysed by 3-oxoacyl-[acyl-carrier-protein] synthase II: fabF1, fabF2, fabF4.
trans-Oct-2-enoyl-[acp] <=> Octanoyl-[acp]. Octanoyl-[acp] + NAD+ <=> trans-Oct-2-enoyl-[acp] + NADH + H+ (R04958, EC 1.3.1.9). Catalysed by enoyl-[acyl-carrier protein] reductase I: fabI1, fabI2.
trans-Oct-2-enoyl-[acp] <=> Octanoyl-[acp]. Octanoyl-[acp] + NADP+ <=> trans-Oct-2-enoyl-[acp] + NADPH + H+ (R04959, EC 1.3.1.10). Catalysed by enoyl-[acyl-carrier protein] reductase I: fabI1, fabI2.
Octanoyl-[acp] + Malonyl-[acyl-carrier protein] <=> 3-Oxodecanoyl-[acp]. Octanoyl-[acp] + Malonyl-[acyl-carrier protein] <=> 3-Oxodecanoyl-[acp] + CO2 + Acyl-carrier protein (R04960, EC 2.3.1.179). Catalysed by 3-oxoacyl-[acyl-carrier-protein] synthase II: fabF1, fabF2, fabF4.
trans-Dec-2-enoyl-[acp] <=> Decanoyl-[acp]. Decanoyl-[acp] + NAD+ <=> trans-Dec-2-enoyl-[acp] + NADH + H+ (R04961, EC 1.3.1.9). Catalysed by enoyl-[acyl-carrier protein] reductase I: fabI1, fabI2.
trans-Dec-2-enoyl-[acp] <=> Decanoyl-[acp]. Decanoyl-[acp] + NADP+ <=> trans-Dec-2-enoyl-[acp] + NADPH + H+ (R04962, EC 1.3.1.10). Catalysed by enoyl-[acyl-carrier protein] reductase I: fabI1, fabI2.
Decanoyl-[acp] + Malonyl-[acyl-carrier protein] <=> 3-Oxododecanoyl-[acp]. Decanoyl-[acp] + Malonyl-[acyl-carrier protein] <=> 3-Oxododecanoyl-[acp] + CO2 + Acyl-carrier protein (R04963, EC 2.3.1.179). Catalysed by 3-oxoacyl-[acyl-carrier-protein] synthase II: fabF1, fabF2, fabF4.
trans-Dodec-2-enoyl-[acp] <=> Dodecanoyl-[acyl-carrier protein]. Dodecanoyl-[acyl-carrier protein] + NAD+ <=> trans-Dodec-2-enoyl-[acp] + NADH + H+ (R04724, EC 1.3.1.9). Catalysed by enoyl-[acyl-carrier protein] reductase I: fabI1, fabI2.
trans-Dodec-2-enoyl-[acp] <=> Dodecanoyl-[acyl-carrier protein]. Dodecanoyl-[acyl-carrier protein] + NADP+ <=> trans-Dodec-2-enoyl-[acp] + NADPH + H+ (R04725, EC 1.3.1.10). Catalysed by enoyl-[acyl-carrier protein] reductase I: fabI1, fabI2.
Dodecanoyl-[acyl-carrier protein] + Malonyl-[acyl-carrier protein] <=> 3-Oxotetradecanoyl-[acp]. Dodecanoyl-[acyl-carrier protein] + Malonyl-[acyl-carrier protein] <=> 3-Oxotetradecanoyl-[acp] + CO2 + Acyl-carrier protein (R04726, EC 2.3.1.179). Catalysed by 3-oxoacyl-[acyl-carrier-protein] synthase II: fabF1, fabF2, fabF4.
trans-Tetradec-2-enoyl-[acp] <=> Tetradecanoyl-[acp]. Tetradecanoyl-[acp] + NAD+ <=> trans-Tetradec-2-enoyl-[acp] + NADH + H+ (R04966, EC 1.3.1.9). Catalysed by enoyl-[acyl-carrier protein] reductase I: fabI1, fabI2.
trans-Tetradec-2-enoyl-[acp] <=> Tetradecanoyl-[acp]. Tetradecanoyl-[acp] + NADP+ <=> trans-Tetradec-2-enoyl-[acp] + NADPH + H+ (R04967, EC 1.3.1.10). Catalysed by enoyl-[acyl-carrier protein] reductase I: fabI1, fabI2.
Tetradecanoyl-[acp] + Malonyl-[acyl-carrier protein] <=> 3-Oxohexadecanoyl-[acp]. Tetradecanoyl-[acp] + Malonyl-[acyl-carrier protein] <=> 3-Oxohexadecanoyl-[acp] + CO2 + Acyl-carrier protein (R04968, EC 2.3.1.179). Catalysed by 3-oxoacyl-[acyl-carrier-protein] synthase II: fabF1, fabF2, fabF4.
trans-Hexadec-2-enoyl-[acp] <=> Hexadecanoyl-[acp]. Hexadecanoyl-[acp] + NAD+ <=> trans-Hexadec-2-enoyl-[acp] + NADH + H+ (R04969, EC 1.3.1.9). Catalysed by enoyl-[acyl-carrier protein] reductase I: fabI1, fabI2.
trans-Hexadec-2-enoyl-[acp] <=> Hexadecanoyl-[acp]. Hexadecanoyl-[acp] + NADP+ <=> trans-Hexadec-2-enoyl-[acp] + NADPH + H+ (R04970, EC 1.3.1.10). Catalysed by enoyl-[acyl-carrier protein] reductase I: fabI1, fabI2.
Palmitoyl-CoA <=> trans-Hexadec-2-enoyl-CoA. Palmitoyl-CoA + FAD <=> trans-Hexadec-2-enoyl-CoA + FADH2 (R01279, EC 1.3.8.7, 1.3.99.-). Catalysed by acyl-CoA dehydrogenase: AruCF_2659; acyl-CoA dehydrogenase: AruCF_5219.
Tetradecanoyl-CoA <=> trans-Tetradec-2-enoyl-CoA. Tetradecanoyl-CoA + FAD <=> trans-Tetradec-2-enoyl-CoA + FADH2 (R03990, EC 1.3.8.7, 1.3.99.-). Catalysed by acyl-CoA dehydrogenase: AruCF_2659; acyl-CoA dehydrogenase: AruCF_5219.
Lauroyl-CoA <=> 2-trans-Dodecenoyl-CoA. Lauroyl-CoA + FAD <=> 2-trans-Dodecenoyl-CoA + FADH2 (R03857, EC 1.3.8.7, 1.3.99.-). Catalysed by acyl-CoA dehydrogenase: AruCF_2659; acyl-CoA dehydrogenase: AruCF_5219.
Decanoyl-CoA <=> trans-Dec-2-enoyl-CoA. Decanoyl-CoA + FAD <=> trans-Dec-2-enoyl-CoA + FADH2 (R04754, EC 1.3.8.7, 1.3.99.-). Catalysed by acyl-CoA dehydrogenase: AruCF_2659; acyl-CoA dehydrogenase: AruCF_5219.
